One subsystem of E_rectale_ATCC33656 (cumbof/muODE), a genome-scale metabolic model of an organism or community that the file does not name: 4 reactions and 2 genes.

1. 5-Methyltetrahydropteroyltri-L-glutamate:L-homocysteine S-methyltransferase, EC 2.1.1.14
   Homocysteine + 5-Methyltetrahydropteroyltri-L-glutamate -> L-Methionine + Tetrahydropteroyltri-L-glutamate  (cytosol)
   KEGG R04405; MetaNetX MNXR101555

2. ATP:L-methionine S-adenosyltransferase, EC 2.5.1.6
   H2O + ATP + L-Methionine -> PPi + Phosphate + H+ + S-Adenosyl-L-methionine  (cytosol)
   Genes: NC_012781_1_404
   KEGG R00177; MetaNetX MNXR101407

3. 5-methyltetrahydropteroyltri-L-glutamate:L-selenohomocysteine Se-methyltransferase, EC 2.1.1.13
   5-Methyltetrahydropteroyltri-L-glutamate + Selenohomocysteine <-> Tetrahydropteroyltri-L-glutamate + Selenomethionine  (cytosol)
   Genes: NC_012781_1_1252

4. ATP:L-selenomethione S-adenosyltransferase, EC 2.5.1.6
   H2O + ATP + Selenomethionine -> PPi + Phosphate + H+ + Se-Adenosylselenomethionine  (cytosol)
   Genes: NC_012781_1_404
   KEGG R04771; MetaNetX MNXR104321

Subsystem: S-adenosyl-L-methionine cycle II